Ascorbate and aldarate metabolism - Aeromonas hydrophila ML09-119
KEGG pathway ahy00053
Organism: Aeromonas hydrophila ML09-119 (Prokaryotes > Bacteria > other Gammaproteobacteria > Aeromonas)
The steps and any description are KEGG's general ones. This genome's genes are matched to them by orthology.
Class: Metabolism > Carbohydrate metabolism

## UDP-GlcA/GalA biosynthesis, UDP-Glc => UDP-GlcA => UDP-GalA (module M00999, complete in this genome)
Step 1: UDP-glucose => UDP-glucuronate. UDP-glucose + H2O + 2 NAD+ <=> UDP-glucuronate + 2 NADH + 2 H+ (R00286, EC 1.1.1.22). Catalysed by UDPglucose 6-dehydrogenase: AHML_05305.
Step 2: UDP-glucuronate <=> UDP-D-galacturonate (R01385, EC 5.1.3.6). Catalysed by UDP-glucuronate 4-epimerase: AHML_05150.

## Further reactions
  Ascorbate => L-Ascorbate 6-phosphate. Protein N(pi)-phospho-L-histidine + Ascorbate <=> Protein histidine + L-Ascorbate 6-phosphate (R07671, EC 2.7.1.194). Catalysed by ascorbate PTS system EIIA or EIIAB component: AHML_00895; ascorbate PTS system EIIB component: AHML_00890; ascorbate PTS system EIIC component: ulaA (AHML_00885).
  L-Ribulose 5-phosphate <=> D-Xylulose 5-phosphate (R05850, EC 5.1.3.4). Catalysed by L-ribulose-5-phosphate 4-epimerase: araD (AHML_10280).

## Compounds on the reference map, across all species
Pyruvate; 2-Oxoglutarate; UDP-glucose; Ascorbate; GDP-mannose; myo-Inositol; UDP-glucuronate; D-Glucuronate; D-Arabinose; D-Xylulose 5-phosphate; L-Arabinose; D-Galacturonate; 2,5-Dioxopentanoate; L-Arabinonate; D-Tagaturonate; UDP-D-galacturonate; 3-Dehydro-L-gulonate; D-Arabinono-1,4-lactone; 5-Dehydro-4-deoxy-D-glucarate; 2-Dehydro-3-deoxy-L-arabinonate; L-Gulonate; D-Glucarate; D-Arabinonate; D-Galactarate; L-Gulono-1,4-lactone; Monodehydroascorbate; L-Ribulose 5-phosphate; L-Arabinono-1,4-lactone; L-Galactono-1,4-lactone; 2-Hydroxy-3-oxopropanoate; Threonate; L-Galactose; GDP-L-galactose; D-Glucuronolactone; beta-D-Glucuronoside; 3-Dehydro-L-threonate; L-xylo-Hexulonolactone; L-Xylulose 5-phosphate; 2-Dehydro-3-deoxy-D-xylonate; 2-Dehydro-3-deoxy-D-glucarate; 1-Phospho-alpha-D-galacturonate; (4R,5S)-4,5,6-Trihydroxy-2,3-dioxohexanoate; D-Glucuronate 1-phosphate; L-Xylonate; L-Lyxonate; Dehydroascorbate; Dehydro-D-arabinono-1,4-lactone; 3-Dehydro-L-gulonate 6-phosphate; L-Gulose; L-Gulose 1-phosphate; GDP-L-gulose; beta-L-Galactose 1-phosphate; L-Galactonate; L-Ascorbate 6-phosphate; D-Galactaro-1,5-lactone; D-Galactaro-1,4-lactone; L-Galactono-1,5-lactone

## Modules complete in this genome
  UDP-GlcA/GalA biosynthesis, UDP-Glc => UDP-GlcA => UDP-GalA (M00999)

## Related pathways
  Citrate cycle (TCA cycle); Pentose and glucuronate interconversions; Fructose and mannose metabolism; Amino sugar and nucleotide sugar metabolism; Glyoxylate and dicarboxylate metabolism
